Path2Models BMID000000141951: Primary bile acid biosynthesis
Organism: Lactobacillus plantarum (strain ATCC BAA-793 / NCIMB 8826 / WCFS1)
2 reactions and 4 genes.
The model assigns no subsystems; reactions are grouped by the KEGG pathway of their KEGG reaction, so a group may be only a fragment of its pathway. Arrows are two-way because the pipeline did not curate directions.

- glycocholate + H2O ⇌ glycine + cholate in the intracellular. Glycocholate amidohydrolase (EC 3.5.1.24), encoded by lp_0067 or lp_2572 or lp_3362 or lp_3536.
- H2O + Taurocholate ⇌ taurine + cholate in the intracellular. Taurocholate amidohydrolase (EC 3.5.1.24), encoded by lp_0067 or lp_2572 or lp_3362 or lp_3536.

Genes: lp_0067, lp_2572, lp_3362, lp_3536